Drug metabolism in Acinetobacter baumannii AB0057
Subsystem of AGORA2 Acinetobacter baumannii AB0057, a genome-scale metabolic model of Acinetobacter baumannii AB0057, version 2.01. It holds 6 reactions and 2 genes.

1. Chloramphenicol Microbiota nitroreduction (CAP_NR)
   Chloramphenicol + H+ + NADPH <-> H2O + NADP+ + Nitrosochloramphenicol  (cytosol)
   Genes: 480119.5.2360.peg or 480119.5.2950.peg

2. Cytochrome Cbb3 oxidase (Ubiquinol), periplasmatic (CCOuqpp)
   4 H+ [cytosol] + 0.5 O2 [cytosol] + Ubiquinol-8 [cytosol] -> H2O [cytosol] + 4 H+ [periplasm] + Ubiquinone-8 [cytosol]

3. Clonazepam Microbiota nitroreduction (CZP_NR)
   Clonazepam + 3 H+ + 3 NADPH <-> 7-Aminoclonazepam + 2 H2O + 3 NADP+  (cytosol)
   Genes: 480119.5.2360.peg or 480119.5.2950.peg

4. H+/K+ Gastric/Non-Gastric P-ATPase And ABC ATPase, periplasmatic (HKtpp), EC 3.6.3.10, 3.6.3.12
   ATP [cytosol] + H2O [cytosol] + potassium [periplasm] -> ADP [cytosol] + H+ [periplasm] + potassium [cytosol] + phosphate [cytosol]

5. Nitrazepam Microbiota nitroreduction (NZP_NR)
   3 H+ + 3 NADPH + Nitrazepam, Benzalin, Neozepam <-> 7-Amino Nitrozepam + 2 H2O + 3 NADP+  (cytosol)
   Genes: 480119.5.2360.peg or 480119.5.2950.peg

6. NAD(P) transhydrogenase, periplasmatic (THD2pp), EC 1.6.1.1
   2 H+ [periplasm] + NADH [cytosol] + NADP+ [cytosol] -> 2 H+ [cytosol] + NAD+ [cytosol] + NADPH [cytosol]